Arginine and proline metabolism in Brevundimonas subvibrioides ATCC 15264
Subsystem of KBase model GCF_000144605.1, a genome-scale metabolic model of Brevundimonas subvibrioides ATCC 15264. It holds 21 reactions and 16 genes.
The model file names no subsystems; reactions are grouped by the subsystem or pathway that their identifiers have in BiGG, VMH, KEGG or MetaCyc, so a group may be only a fragment of its pathway.

- FAD + L-Proline <-> FADH2 + 1-Pyrroline-5-carboxylate in the cytosol. Proline dehydrogenase (EC 1.5.99.8), encoded by BRESU_RS16190.
- NADP + L-Proline <-> NADPH + 2 H+ + 1-Pyrroline-5-carboxylate in the cytosol. L-Proline:NADP+ 5-oxidoreductase (EC 1.5.1.2), encoded by BRESU_RS14105.
- NAD + L-Proline <-> NADH + 2 H+ + 1-Pyrroline-5-carboxylate in the cytosol. L-Proline:NAD+ 5-oxidoreductase (EC 1.5.1.2), encoded by BRESU_RS14105.
- 2-Oxoglutarate + N-Acetylornithine <-> L-Glutamate + 2-Acetamido-5-oxopentanoate in the cytosol. N2-Acetyl-L-ornithine:2-oxoglutarate aminotransferase (EC 2.6.1.11), encoded by BRESU_RS16595.
- ATP + L-Glutamate <-> ADP + L-Glutamyl 5-phosphate in the cytosol. ATP:L-glutamate 5-phosphotransferase (EC 2.7.2.11), encoded by BRESU_RS04485.
- NADPH + H+ + L-Glutamyl 5-phosphate -> NADP + Phosphate + L-Glutamate5-semialdehyde in the cytosol. L-glutamate-5-semialdehyde:NADP+ 5-oxidoreductase (phosphorylating) (EC 1.2.1.41), encoded by BRESU_RS04480.
- L-Glutamate5-semialdehyde -> H2O + H+ + 1-Pyrroline-5-carboxylate in the cytosol. L-glutamate 5-semialdehyde dehydratase (spontaneous), no gene assigned.
- H2O + NAD + L-Glutamate5-semialdehyde -> NADH + L-Glutamate + 2 H+ in the cytosol. L-Glutamate 5-semialdehyde:NAD+ oxidoreductase (EC 1.2.1.88, 1.5.1.12), encoded by BRESU_RS16190.
- Acetyl-CoA + L-Glutamate -> CoA + H+ + N-Acetyl-L-glutamate in the cytosol. Acetyl-CoA:L-glutamate N-acetyltransferase (EC 2.3.1.1), encoded by BRESU_RS00115.
- L-Glutamate + N-Acetylornithine <-> Ornithine + N-Acetyl-L-glutamate in the cytosol. N2-Acetyl-L-ornithine:L-glutamate N-acetyltransferase (EC 2.3.1.35), encoded by BRESU_RS00115.
- Ornithine + Carbamoylphosphate -> Phosphate + H+ + Citrulline in the cytosol. Carbamoyl-phosphate:L-ornithine carbamoyltransferase (EC 2.1.3.3), encoded by BRESU_RS16585.
- Ornithine + H+ -> CO2 + Putrescine in the cytosol. L-ornithine carboxy-lyase (putrescine-forming) (EC 4.1.1.17), no gene assigned.
- ATP + N-Acetyl-L-glutamate <-> ADP + n-acetylglutamyl-phosphate in the cytosol. ATP:N-acetyl-L-glutamate 5-phosphotransferase (EC 2.7.2.8), encoded by BRESU_RS02590 and BRESU_RS16435.
- NADPH + H+ + n-acetylglutamyl-phosphate -> NADP + Phosphate + 2-Acetamido-5-oxopentanoate in the cytosol. N-acetyl-L-glutamate-5-semialdehyde:NADP+ 5-oxidoreductase (phosphrylating) (EC 1.2.1.38), encoded by BRESU_RS09445.
- L-Arginine + Succinyl-CoA -> CoA + H+ + N2-Succinyl-L-arginine in the cytosol. succinyl-CoA:L-arginine N2-succinyltransferase (EC 2.3.1.109), encoded by BRESU_RS06650.
- 2 H2O + 2 H+ + N2-Succinyl-L-arginine -> CO2 + 2 NH3 + N2-Succinyl-L-ornithine in the cytosol. N2-succinyl-L-arginine iminohydrolase (decarboxylating) (EC 2.6.1.69, 3.5.3.23), encoded by BRESU_RS06640.
- H2O + NAD + N-Succinyl-L-glutamate 5-semialdehyde -> NADH + 2 H+ + N-Succinyl-L-glutamate in the cytosol. N-succinyl-L-glutamate 5-semialdehyde:NAD+ oxidoreductase (EC 1.2.1.-, 1.2.1.71), encoded by BRESU_RS06645.
- FAD + trans-4-Hydroxy-L-proline <-> FADH2 + 3-Hydroxy-L-1-pyrroline-5-carboxylate in the cytosol. trans-4-Hydroxy-L-proline:(acceptor) oxidoreductase (EC 1.5.-.-), encoded by BRESU_RS16190.
- H2O + NADP + 4-Aminobutanal -> NADPH + 2 H+ + GABA in the cytosol. 4-Aminobutyraldehyde:NAD+ oxidoreductase (EC 1.2.1.3), encoded by BRESU_RS10580 and BRESU_RS09970.
- H2O + NAD + 4-Aminobutanal -> NADH + 2 H+ + GABA in the cytosol. 4-aminobutanal:NAD+ 1-oxidoreductase (EC 1.2.1.-, 1.2.1.19, 1.2.1.3), encoded by BRESU_RS10580 and BRESU_RS09970.
- H2O + Agmatine -> NH3 + N-Carbamoylputrescine in the cytosol. Agmatine iminohydrolase (EC 3.5.3.12), encoded by BRESU_RS16265.

Genes: BRESU_RS04485, BRESU_RS00115, BRESU_RS16190, BRESU_RS16595, BRESU_RS06650, BRESU_RS02590, BRESU_RS16435, BRESU_RS14105, BRESU_RS06645, BRESU_RS10580, BRESU_RS09970, BRESU_RS06640, BRESU_RS04480, BRESU_RS09445, BRESU_RS16265, BRESU_RS16585